Gut microbiome atlas model msp_0022: Reactions with no subsystem (part 3 of 3)
Organism: Bacteroides finegoldii (metagenomic species pangenome msp_0022)
649 reactions.

reaction | equation | compartment | EC | gene rule | PMID
rxn06298: tRNA-uridine uracilmutase | tRNA uridine → tRNA pseudouridine | cytosol | 5.4.99.12 | - | -
rxn06328: alpha-L-fucoside fucohydrolase | H2O + alpha-L-Fucoside → Alcohol + L-Fucose | cytosol | 3.2.1.51 | - | -
rxn06347: (3R)-3-Hydroxyacyl-CoA hydro-lyase | (R)-3-Hydroxyacyl-CoA ⇌ H2O + cis-2,3-Dehydroacyl-CoA | cytosol | 4.2.1.17 | - | -
rxn06394 | H2O + GM3 → Neu5Ac + LacCer | cytosol | 3.2.1.18 | - | -
rxn06485: tRNA-guanine:queuine tRNA-ribosyltransferase | Base Q + tRNA guanine → H+ + Guanine + tRNA queuine | cytosol | 2.4.2.29 | - | -
rxn06489: Monoamide of a dicarboxylic acid amidohydrolase | H2O + Monoamide of a dicarboxylic acid → NH3 + Dicarboxylate | cytosol | 3.5.1.3 | - | -
rxn06500: (S)-2-haloacid halidohydrolase | H2O + (S)-2-Haloacid ⇌ 2 H+ + Halide + (R)-2-Hydroxyacid | cytosol | 3.8.1.2, 3.8.1.10 | - | -
rxn06525: NADH:protein-disulfide oxidoreductase | NAD + Protein dithiol → NADH + H+ + Protein disulfide | cytosol | 1.8.1.8 | - | -
rxn06526: NADPH:protein-disulfide oxidoreductase | NADP + Protein dithiol ⇌ NADPH + H+ + Protein disulfide | cytosol | 1.8.1.8 | - | -
rxn06557: Hydrogen:ferricytochrome-c3 oxidoreductase | 2 H2 + Ferricytochrome c3 → 4 H+ + Ferrocytochrome c3 | cytosol | 1.12.2.1 | - | -
rxn06565: UDPglucose:poly(glycerol-phosphate) alpha-D-glucosyltransferase | UDP-glucose + (Glycerophosphate)n ⇌ UDP + alpha-D-Glucosylpoly(glycerol phosphate) | cytosol | 2.4.1.52 | - | -
rxn06584: S-(2-Hydroxyacyl)glutathione hydrolase | H2O + S-(2-Hydroxyacyl)glutathione → GSH + 2-Hydroxy carboxylate | cytosol | 3.1.2.6 | - | -
rxn08171: arsenate reductase | 2 GSH + 2 H+ + Arsenate ⇌ H2O + Oxidized glutathione + Arsenite | cytosol | 1.20.4.1 | - | -
rxn00070: glutathione:NAD+ oxidoreductase | NADH + H+ + Oxidized glutathione → NAD + 2 GSH | cytosol | 1.8.1.7 | - | -
rxn06624: Aminoacyl-tRNA aminoacylhydrolase | H2O + N-Substituted aminoacyl-tRNA → H+ + tRNA + N-Substituted amino acid | cytosol | 3.1.1.29 | - | -
rxn06701: Digalactosyl-diacylglycerol galactohydrolase | H2O + DGDG → Galactose + MGDG | cytosol | 3.2.1.22 | - | -
rxn06760 | H2O + GD1a → Neu5Ac + GM1 | cytosol | 3.2.1.18 | - | -
rxn06751: D-Galactosyl-N-acetyl-D-galactosaminyl-(N-acetylneuraminyl)-D- | H2O + GM1 → Galactose + GM2 | cytosol | 3.2.1.23 | - | -
rxn06752 | H2O + GM2 → Neu5Ac + GA2 | cytosol | 3.2.1.18 | - | -
rxn06823: Cyanoglycoside glucohydrolase | H2O + Cyanoglycoside → D-Glucose + Cyanohydrin | cytosol | 3.2.1.21 | - | -
rxn06869: UDP-glucose:1,2-diacyl-3-O-(alpha-D-glucopyranosyl)-sn-glycerol | UDP-glucose + 1,2-Diacyl-3-O-(alpha-D-glucopyranosyl)-sn-glycerol ⇌ UDP + Glcalpha1->2Glcalpha1->3acyl2Gro | cytosol | 2.4.1.208 | - | -
rxn06889 | cis-3-Chloro-2-propene-1-ol → 2 H+ + cis-3-Chloroallyl aldehyde | cytosol | 1.1.1.1 | - | -
rxn06947: Formyl-L-methionyl peptide amidohydrolase | H2O + Formyl-L-methionyl peptide ⇌ Formate + H+ + Methionyl peptide | cytosol | 3.5.1.88 | - | -
rxn06958: rubredoxin:superoxide oxidoreductase | 2 H+ + O2- + Reduced rubredoxin ⇌ H2O2 + Oxidized rubredoxin | cytosol | 1.15.1.2 | - | -
rxn07056 | H2O + Amide → NH3 + Carboxylic acid | cytosol | 3.5.1.1, 3.5.1.2, 3.5.1.3, 3.5.1.4, 3.5.1.5, 3.5.1.6, 3.5.1.12, 3.5.1.19, 3.5.1.20, 3.5.1.29, 3.5.1.30, 3.5.1.35, 3.5.1.38, 3.5.1.42, 3.5.1.43, 3.5.1.44 | - | -
rxn07059 | NH3 + Amide → H2O + H+ + Amidines | cytosol | 3.5.3.5, 3.5.3.6, 3.5.3.9, 3.5.3.12, 3.5.3.13 | - | -
rxn07241: alpha-D-glucuronate:N-acetyl-beta-D-galactosaminyl-(1->4)-beta-D- | UDPglucuronate + N-Acetyl-beta-D-galactosaminyl-(1->4)-beta-D- glucuronosylproteoglycan ⇌ UDP + beta-D-Glucuronosyl-(1->3)-N-acetyl-beta-D-galactosaminyl-(1->4)- beta-D-glucuronosylproteoglycan | cytosol | 2.4.1.226 | - | -
rxn07251: NADH:quinone oxidoreductase | NADH + H+ + Chinone → NAD + Quinol | cytosol | 1.6.5.2 | - | -
rxn07414: myo-inositol-hexakisphosphate 5-phosphohydrolase | H2O + Phytate → Phosphate + H+ + myo-Inositol 1,2,3,4,6-pentakisphosphate | cytosol | 3.1.3.62, 3.1.3.72 | - | -
rxn07415: myo-inositol-hexakisphosphate 5-phosphohydrolase | H2O + Phytate → Phosphate + H+ + myo-Inositol pentakisphosphate | cytosol | 3.1.3.62 | - | -
rxn07846 | 2 GTP ⇌ 2 PPi + cdiGMP | cytosol | 4.6.1.- | - | -
rxn07994: 3-oxoacyl-[acyl-carrier-protein] reductase (n-C4:0) | NADPH + H+ + Acetoacetyl-ACP → NADP + (R)-3-Hydroxyacyl-[acyl-carrier protein] | cytosol | 1.1.1.100 | - | -
rxn07997: 3-oxoacyl-[acyl-carrier-protein] synthase (n-C12:1) | H+ + Malonyl-acyl-carrierprotein- + cis-dec-3-enoyl-[acyl-carrier protein] → CO2 + ACP + 3-oxo-cis-dodec-5-enoyl-[acyl-carrier protein] | cytosol | 2.3.1.41 | - | -
rxn07987: 3-oxoacyl-[acyl-carrier-protein] reductase (n-C12:1) | NADPH + H+ + 3-oxo-cis-dodec-5-enoyl-[acyl-carrier protein] → NADP + (R)-3-hydroxy-cis-dodec-5-enoyl-[acyl-carrier protein] | cytosol | 1.1.1.100 | - | -
rxn08001: 3-oxoacyl-[acyl-carrier-protein] synthase (n-C18:0) | H+ + Malonyl-acyl-carrierprotein- + Palmitoyl-ACP → CO2 + ACP + 3-Oxooctadecanoyl-[acyl-carrier protein] | cytosol | 2.3.1.41 | - | -
rxn07992: 3-oxoacyl-[acyl-carrier-protein] reductase (n-C18:0) | NADPH + H+ + 3-Oxooctadecanoyl-[acyl-carrier protein] → NADP + R-3-Hydroxyoctadecanoyl-acyl-carrierprotein- | cytosol | 1.1.1.100 | - | -
rxn08025: Arbutin 6-phosphate glucohydrolase | H2O + Arbutin-6P → D-glucose-6-phosphate + Quinol | cytosol | 3.2.1.86 | - | -
rxn08180: Biotin synthase | S-Adenosyl-L-methionine + S + Dethiobiotin → L-Methionine + H+ + BIOT + 5'-Deoxyadenosine | cytosol | 2.8.1.6 | - | -
rxn08294: diacylglycerol kinase (n-C12:0) | ATP + 1,2-Diacyl-sn-glycerol didodecanoyl → ADP + 1,2-didodecanoyl-sn-glycerol 3-phosphate | cytosol | 2.7.1.107 | - | -
rxn08295: diacylglycerol kinase (n-C14:0) | ATP + 1,2-Diacyl-sn-glycerol ditetradecanoyl → ADP + 1,2-ditetradecanoyl-sn-glycerol 3-phosphate | cytosol | 2.7.1.107 | - | -
rxn08296: diacylglycerol kinase (n-C14:1) | ATP + 1,2-Diacyl-sn-glycerol ditetradec-7-enoyl → ADP + 1,2-ditetradec-7-enoyl-sn-glycerol 3-phosphate | cytosol | 2.7.1.107 | - | -
rxn08297: diacylglycerol kinase (n-C16:0) | ATP + 1,2-Diacyl-sn-glycerol dihexadecanoyl → ADP + 1,2-dihexadecanoyl-sn-glycerol 3-phosphate | cytosol | 2.7.1.107 | - | -
rxn08298: diacylglycerol kinase (n-C16:1) | ATP + 1,2-Diacyl-sn-glycerol dihexadec-9-enoyl → ADP + 1,2-dihexadec-9-enoyl-sn-glycerol 3-phosphate | cytosol | 2.7.1.107 | - | -
rxn08299: diacylglycerol kinase (n-C18:0) | ATP + 1,2-Diacyl-sn-glycerol dioctadecanoyl → ADP + 1,2-dioctadecanoyl-sn-glycerol 3-phosphate | cytosol | 2.7.1.107 | - | -
rxn08300: diacylglycerol kinase (n-C18:1) | ATP + 1,2-Diacyl-sn-glycerol dioctadec-11-enoyl → ADP + 1,2-dioctadec-11-enoyl-sn-glycerol 3-phosphate | cytosol | 2.7.1.107 | - | -
rxn08386: enoyl-[acyl-carrier-protein] reductase (NADH) (n-C12:1) | NADH + H+ + trans-3-cis-5-dodecenoyl-[acyl-carrier protein] → NAD + cis-dodec-5-enoyl-[acyl-carrier protein] | cytosol | 1.3.1.9 | - | -
rxn07998: 3-oxoacyl-[acyl-carrier-protein] synthase (n-C14:1) | H+ + Malonyl-acyl-carrierprotein- + cis-dodec-5-enoyl-[acyl-carrier protein] → CO2 + ACP + 3-oxo-cis-myristol-7-eoyl-[acyl-carrier protein] | cytosol | 2.3.1.41 | - | -
rxn07989: 3-oxoacyl-[acyl-carrier-protein] reductase (n-C14:1) | NADPH + H+ + 3-oxo-cis-myristol-7-eoyl-[acyl-carrier protein] → NADP + (R)-3-hydroxy-cis-myristol-7-eoyl-[acyl-carrier protein] | cytosol | 1.1.1.100 | - | -
rxn08387: enoyl-[acyl-carrier-protein] reductase (NADPH) (n-C12:1) | NADPH + H+ + trans-3-cis-5-dodecenoyl-[acyl-carrier protein] → NADP + cis-dodec-5-enoyl-[acyl-carrier protein] | cytosol | 1.3.1.10 | - | -
rxn08390: enoyl-[acyl-carrier-protein] reductase (NADH) (n-C14:1) | NADH + H+ + trans-3-cis-7-myristoleoyl-[acyl-carrier protein] → NAD + Tetradecenoyl-ACP | cytosol | 1.3.1.9 | - | -
rxn08000: 3-oxoacyl-[acyl-carrier-protein] synthase (n-C16:1) | H+ + Malonyl-acyl-carrierprotein- + Tetradecenoyl-ACP → CO2 + ACP + 3-oxo-cis-palm-9-eoyl-[acyl-carrier protein] | cytosol | 2.3.1.41 | - | -
rxn07991: 3-oxoacyl-[acyl-carrier-protein] reductase (n-C16:1) | NADPH + H+ + 3-oxo-cis-palm-9-eoyl-[acyl-carrier protein] → NADP + (R)-3-hydroxy-cis-palm-9-eoyl-[acyl-carrier protein] | cytosol | 1.1.1.100 | - | -
rxn08435: fatty-acyl-ACP hydrolase | H2O + Tetradecenoyl-ACP → H+ + ACP + tetradecenoate | cytosol | 3.1.2.14 | - | -
rxn08391: enoyl-[acyl-carrier-protein] reductase (NADPH) (n-C14:1) | NADPH + H+ + trans-3-cis-7-myristoleoyl-[acyl-carrier protein] → NADP + Tetradecenoyl-ACP | cytosol | 1.3.1.10 | - | -
rxn08394: enoyl-[acyl-carrier-protein] reductase (NADH) (n-C16:1) | NADH + H+ + trans-3-cis-9-palmitoleoyl-[acyl-carrier protein] → NAD + Hexadecenoyl-ACP | cytosol | 1.3.1.9 | - | -
rxn08002: 3-oxoacyl-[acyl-carrier-protein] synthase (n-C18:1) | H+ + Malonyl-acyl-carrierprotein- + Hexadecenoyl-ACP → CO2 + ACP + 3-oxo-cis-vacc-11-enoyl-[acyl-carrier protein] | cytosol | 2.3.1.41 | - | -
rxn07993: 3-oxoacyl-[acyl-carrier-protein] reductase (n-C18:1) | NADPH + H+ + 3-oxo-cis-vacc-11-enoyl-[acyl-carrier protein] → NADP + (R)-3-hydroxy-cis-vacc-11-enoyl-[acyl-carrier protein] | cytosol | 1.1.1.100 | - | -
rxn08437: fatty-acyl-ACP hydrolase | H2O + Hexadecenoyl-ACP → H+ + ACP + hexadecenoate | cytosol | 3.1.2.14 | - | -
rxn08395: enoyl-[acyl-carrier-protein] reductase (NADPH) (n-C16:1) | NADPH + H+ + trans-3-cis-9-palmitoleoyl-[acyl-carrier protein] → NADP + Hexadecenoyl-ACP | cytosol | 1.3.1.10 | - | -
rxn08396: enoyl-[acyl-carrier-protein] reductase (NADH) (n-C18:0) | NADH + H+ + trans-octadec-2-enoyl-[acyl-carrier protein] → NAD + Octadecanoyl-ACP | cytosol | 1.3.1.9 | - | -
rxn08397: enoyl-[acyl-carrier-protein] reductase (NADPH) (n-C18:0) | NADPH + H+ + trans-octadec-2-enoyl-[acyl-carrier protein] → NADP + Octadecanoyl-ACP | cytosol | 1.3.1.10 | - | -
rxn08398: enoyl-[acyl-carrier-protein] reductase (NADH) (n-C18:1) | NADH + H+ + trans-3-cis-11-vacceoyl-[acyl-carrier protein] → NAD + Octadecenoyl-ACP | cytosol | 1.3.1.9 | - | -
rxn09455: fatty-acyl-ACP hydrolase | H2O + Octadecenoyl-ACP → H+ + ACP + octadecenoate | cytosol | 3.1.2.14 | - | -
rxn08399: enoyl-[acyl-carrier-protein] reductase (NADPH) (n-C18:1) | NADPH + H+ + trans-3-cis-11-vacceoyl-[acyl-carrier protein] → NADP + Octadecenoyl-ACP | cytosol | 1.3.1.10 | - | -
rxn08413: 3-hydroxyacyl-CoA dehydratase (3-hydroxyoctadecanoyl-CoA) | H2O + (2E)-Octadecenoyl-CoA → (S)-3-Hydroxyoctadecanoyl-CoA | cytosol | 4.2.1.17 | - | -
rxn08456: fatty-acid-CoA ligase (hexanoate transport via vectoral Co-A coupling) | ATP + CoA + H+ + Hexanoate → PPi + AMP + Hexanoyl-CoA | cytosol | 6.2.1.3 | - | -
rxn08668: Glycerophosphodiester phosphodiesterase (Glycerophosphoserine) | H2O + Glycerophosphoserine → L-Serine + Glycerol-3-phosphate | cytosol | 3.1.4.46 | - | -
rxn08713: heptosyltransferase IV (LPS core synthesis) | ADP-L-glycero-D-manno-heptose + glucosyl-glucosyl-galactosyl-glucosyl-inner core oligosaccharide lipid A ⇌ ADP + core oligosaccharide lipid A | cytosol | 2.4.1.56 | - | -
rxn08803: Lysophospholipase L1 (2-acylglycerophosphoethanolamine, n-C12:0) (periplasm) | H2O + 1-Acyl-sn-glycero-3-phosphoethanolamine dodecanoyl → H+ + Glycerophosphoethanolamine + ddca | cytosol | 3.1.1.5 | - | -
rxn08804: Lysophospholipase L1 (2-acylglycerophosphoethanolamine, n-C14:0) (periplasm) | H2O + 1-Acyl-sn-glycero-3-phosphoethanolamine tetradecanoyl → H+ + Glycerophosphoethanolamine + Myristic acid | cytosol | 3.1.1.5 | - | -
rxn08805: Lysophospholipase L1 (2-acylglycerophosphoethanolamine, n-C14:1) (periplasm) | H2O + 1-Acyl-sn-glycero-3-phosphoethanolamine tetradec-7-enoyl → H+ + Glycerophosphoethanolamine + tetradecenoate | cytosol | 3.1.1.5 | - | -
rxn08806: Lysophospholipase L1 (2-acylglycerophosphoethanolamine, n-C16:0) (periplasm) | H2O + 1-Acyl-sn-glycero-3-phosphoethanolamine hexadecanoyl → H+ + Palmitate + Glycerophosphoethanolamine | cytosol | 3.1.1.5 | - | -
rxn08807: Lysophospholipase L1 (2-acylglycerophosphoethanolamine, n-C16:1) (periplasm) | H2O + 1-Acyl-sn-glycero-3-phosphoethanolamine hexadec-9-enoyl → H+ + Glycerophosphoethanolamine + hexadecenoate | cytosol | 3.1.1.5 | - | -
rxn08808: Lysophospholipase L1 (2-acylglycerophosphoethanolamine, n-C18:0) (periplasm) | H2O + H+ + L-2-Lysophosphatidylethanolamine → Glycerophosphoethanolamine + ocdca | cytosol | 3.1.1.5 | - | -
rxn08809: Lysophospholipase L1 (2-acylglycerophosphoethanolamine, n-C18:1) (periplasm) | H2O + L-2-Lysophosphatidylethanolamine → H+ + Glycerophosphoethanolamine + octadecenoate | cytosol | 3.1.1.5 | - | -
rxn08810: Lysophospholipase L1 (2-acylglycerophosphoglycerol, n-C12:0) (periplasm) | H2O + 1-Acyl-sn-glycero-3-phosphoglycerol dodecanoyl → H+ + ddca + Glycerophosphoglycerol | cytosol | 3.1.1.5 | - | -
rxn08669: Glycerophosphodiester phosphodiesterase (Glycerophosphoglycerol) | H2O + Glycerophosphoglycerol → Glycerol-3-phosphate + Glycerol | cytosol | 3.1.4.46 | - | -
rxn08811: Lysophospholipase L1 (2-acylglycerophosphoglycerol, n-C14:0) (periplasm) | H2O + 1-Acyl-sn-glycero-3-phosphoglycerol tetradecanoyl → H+ + Glycerophosphoglycerol + Myristic acid | cytosol | 3.1.1.5 | - | -
rxn08812: Lysophospholipase L1 (2-acylglycerophosphoglycerol, n-C14:1) (periplasm) | H2O + 1-Acyl-sn-glycero-3-phosphoglycerol tetradec-7-enoyl → H+ + Glycerophosphoglycerol + tetradecenoate | cytosol | 3.1.1.5 | - | -
rxn08813: Lysophospholipase L1 (2-acylglycerophosphoglycerol, n-C16:0) (periplasm) | H2O + 1-Acyl-sn-glycero-3-phosphoglycerol hexadecanoyl → H+ + Palmitate + Glycerophosphoglycerol | cytosol | 3.1.1.5 | - | -
rxn08814: Lysophospholipase L1 (2-acylglycerophosphoglycerol, n-C16:1) (periplasm) | H2O + 1-Acyl-sn-glycero-3-phosphoglycerol hexadec-9-enoyl → H+ + Glycerophosphoglycerol + hexadecenoate | cytosol | 3.1.1.5 | - | -
rxn08815: Lysophospholipase L1 (2-acylglycerophosphoglycerol, n-C18:0) (periplasm) | H2O + 1-Acyl-sn-glycero-3-phosphoglycerol octadecanoyl → H+ + ocdca + Glycerophosphoglycerol | cytosol | 3.1.1.5 | - | -
rxn08816: Lysophospholipase L1 (2-acylglycerophosphoglycerol, n-C18:1) (periplasm) | H2O + 1-Acyl-sn-glycero-3-phosphoglycerol octadec-11-enoyl → H+ + Glycerophosphoglycerol + octadecenoate | cytosol | 3.1.1.5 | - | -
rxn08817: Lysophospholipase L2 (2-acylglycerophosphotidate, n-C12:0) | H2O + 2-dodecanoyl-sn-glycerol 3-phosphate → H+ + Glycerol-3-phosphate + ddca | cytosol | 3.1.1.5 | - | -
rxn08818: Lysophospholipase L2 (2-acylglycerophosphotidate, n-C14:0) | H2O + 2-tetradecanoyl-sn-glycerol 3-phosphate → H+ + Glycerol-3-phosphate + Myristic acid | cytosol | 3.1.1.5 | - | -
rxn08819: Lysophospholipase L2 (2-acylglycerophosphotidate, n-C14:1) | H2O + 2-tetradec-7-enoyl-sn-glycerol 3-phosphate → H+ + Glycerol-3-phosphate + tetradecenoate | cytosol | 3.1.1.5 | - | -
rxn08820: Lysophospholipase L2 (2-acylglycerophosphotidate, n-C16:0) | H2O + 2-hexadecanoyl-sn-glycerol 3-phosphate → H+ + Glycerol-3-phosphate + Palmitate | cytosol | 3.1.1.5 | - | -
rxn08821: Lysophospholipase L2 (2-acylglycerophosphotidate, n-C16:1) | H2O + 2-hexadec-9-enoyl-sn-glycerol 3-phosphate → H+ + Glycerol-3-phosphate + hexadecenoate | cytosol | 3.1.1.5 | - | -
rxn08822: Lysophospholipase L2 (2-acylglycerophosphotidate, n-C18:0) | H2O + 2-octadecanoyl-sn-glycerol 3-phosphate → H+ + Glycerol-3-phosphate + ocdca | cytosol | 3.1.1.5 | - | -
rxn08823: Lysophospholipase L2 (2-acylglycerophosphotidate, n-C18:1) | H2O + 2-octadec-11-enoyl-sn-glycerol 3-phosphate → H+ + Glycerol-3-phosphate + octadecenoate | cytosol | 3.1.1.5 | - | -
rxn08838: Lysophospholipase L2 (2-acylglycerophosphoethanolamine, n-C12:0) | H2O + 2-Acyl-sn-glycero-3-phosphoethanolamine dodecanoyl → H+ + Glycerophosphoethanolamine + ddca | cytosol | 3.1.1.5 | - | -
rxn08839: Lysophospholipase L2 (2-acylglycerophosphoethanolamine, n-C14:0) | H2O + 2-Acyl-sn-glycero-3-phosphoethanolamine tetradecanoyl → H+ + Glycerophosphoethanolamine + Myristic acid | cytosol | 3.1.1.5 | - | -
rxn08840: Lysophospholipase L2 (2-acylglycerophosphoethanolamine, n-C14:1) | H2O + 2-Acyl-sn-glycero-3-phosphoethanolamine tetradec-7-enoyl → H+ + Glycerophosphoethanolamine + tetradecenoate | cytosol | 3.1.1.5 | - | -
rxn08841: Lysophospholipase L2 (2-acylglycerophosphoethanolamine, n-C16:0) | H2O + 2-Acyl-sn-glycero-3-phosphoethanolamine (n-C16:0) → H+ + Palmitate + Glycerophosphoethanolamine | cytosol | 3.1.1.5 | - | -
rxn08842: Lysophospholipase L2 (2-acylglycerophosphoethanolamine, n-C16:1) | H2O + 2-Acyl-sn-glycero-3-phosphoethanolamine hexadec-9-enoyl → H+ + Glycerophosphoethanolamine + hexadecenoate | cytosol | 3.1.1.5 | - | -
rxn08843: Lysophospholipase L2 (2-acylglycerophosphoethanolamine, n-C18:0) | H2O + 2-Acyl-sn-glycero-3-phosphoethanolamine (n-C18:0) → H+ + Glycerophosphoethanolamine + ocdca | cytosol | 3.1.1.5 | - | -
rxn08844: Lysophospholipase L2 (2-acylglycerophosphoethanolamine, n-C18:1) | H2O + 2-Acyl-sn-glycero-3-phosphoethanolamine octadec-11-enoyl → H+ + Glycerophosphoethanolamine + octadecenoate | cytosol | 3.1.1.5 | - | -
rxn08845: Lysophospholipase L2 (2-acylglycerophosphoglycerol, n-C12:0) | H2O + 2-Acyl-sn-glycero-3-phosphoglycerol dodecanoyl → H+ + ddca + Glycerophosphoglycerol | cytosol | 3.1.1.5 | - | -
rxn08846: Lysophospholipase L2 (2-acylglycerophosphoglycerol, n-C14:0) | H2O + 2-Acyl-sn-glycero-3-phosphoglycerol tetradecanoyl → H+ + Glycerophosphoglycerol + Myristic acid | cytosol | 3.1.1.5 | - | -
rxn08847: Lysophospholipase L2 (2-acylglycerophosphoglycerol, n-C14:1) | H2O + 2-Acyl-sn-glycero-3-phosphoglycerol tetradec-7-enoyl → H+ + Glycerophosphoglycerol + tetradecenoate | cytosol | 3.1.1.5 | - | -
rxn08848: Lysophospholipase L2 (2-acylglycerophosphoglycerol, n-C16:0) | H2O + 2-Acyl-sn-glycero-3-phosphoglycerol hexadecanoyl → H+ + Palmitate + Glycerophosphoglycerol | cytosol | 3.1.1.5 | - | -
rxn08849: Lysophospholipase L2 (2-acylglycerophosphoglycerol, n-C16:1) | H2O + 2-Acyl-sn-glycero-3-phosphoglycerol hexadec-9-enoyl → H+ + Glycerophosphoglycerol + hexadecenoate | cytosol | 3.1.1.5 | - | -
rxn08850: Lysophospholipase L2 (2-acylglycerophosphoglycerol, n-C18:0) | H2O + 2-Acyl-sn-glycero-3-phosphoglycerol octadecanoyl → H+ + ocdca + Glycerophosphoglycerol | cytosol | 3.1.1.5 | - | -
rxn08851: Lysophospholipase L2 (2-acylglycerophosphoglycerol, n-C18:1) | H2O + 2-Acyl-sn-glycero-3-phosphoglycerol octadec-11-enoyl → H+ + Glycerophosphoglycerol + octadecenoate | cytosol | 3.1.1.5 | - | -
rxn08926: murein L,D-carboxypeptidase (murein5px4p) (periplasm) | H2O + two disacharide linked murein units, pentapeptide crosslinked tetrapeptide (A2pm->D-ala) (middle of chain) ⇌ Ala-Ala + two disacharide linked murein units, tripeptide crosslinked tetrapeptide (A2pm->D-ala) (middle of chain) | cytosol | 3.4.17.13 | - | -
rxn08928: murein L,D-carboxypeptidase (murein5p5p) (periplasm) | H2O + two linked disacharide pentapeptide murein units (uncrosslinked, middle of chain) ⇌ Ala-Ala + two linked disacharide pentapeptide and tripeptide murein units (uncrosslinked, middle of chain) | cytosol | 3.4.17.13 | - | -
rxn08930: murein L,D-carboxypeptidase (murein5px3p) (periplasm) | H2O + two disacharide linked murein units, pentapeptide corsslinked tripeptide (A2pm->A2pm) (middle of chain) ⇌ Ala-Ala + two disacharide linked murein units, tripeptide crosslinked tripeptide (A2pm->A2pm) (middle of chain) | cytosol | 3.4.17.13 | - | -
rxn09010: 5'-nucleotidase (dIMP) | H2O + dIMP → Phosphate + H+ + Deoxyinosine | cytosol | 3.1.3.5 | - | -
rxn09011: nucleoside-triphosphatase (dITP) | H2O + dITP → Phosphate + H+ + dIDP | cytosol | 3.6.1.15 | - | -
rxn09012: nucleoside-triphosphatase (XTP) | H2O + XTP → Phosphate + H+ + XDP | cytosol | 3.6.1.15 | - | -
rxn09016: Nucleoside triphosphate tripolyhydrolase | H2O + GTP → H+ + Guanosine + Triphosphate | cytosol | 3.1.5.1 | - | -
rxn09069: phosphoadenylyl-sulfate reductase (glutaredoxin) | 3-phosphoadenylylsulfate + glutaredoxin (reduced) → Adenosine 3-5-bisphosphate + Sulfite + glutaredoxin (oxidized) | cytosol | 1.8.4.8 | - | -
rxn00137: Adenosine 3',5'-bisphosphate 3'(2')-phosphohydrolase | H2O + Adenosine 3-5-bisphosphate → Phosphate + AMP + H+ | cytosol | 3.1.3.7 | - | -
rxn09176: polyphosphate kinase | ATP + Phosphate + H+ ⇌ ADP + PPi | cytosol | 2.7.4.1 | - | -
rxn09179: protoporphyrinogen oxidase (aerobic) | 1.5 O2 + ProtoporphyrinogenIX → 3 H2O + Protoporphyrin | cytosol | 1.3.3.4 | - | -
rxn12218: ferrochelatase | Fe2+ + Protoporphyrin ⇌ Heme + 2 H+ | cytosol | - | - | -
rxn09180: protoporphyrinogen oxidase (anaerobic) | 3 Fumarate + ProtoporphyrinogenIX → 3 Succinate + Protoporphyrin | cytosol | 1.3.3.4 | - | -
rxn09341: UDP-N-acetyl-D-glucosamine pyrophosphohydrolase (periplasm) | H2O + UDP-N-acetylglucosamine → UMP + N-Acetyl-D-glucosamine1-phosphate | cytosol | 3.6.1.45 | - | -
rxn09348: UDPgalactose pyrophosphohydrolase | H2O + UDP-galactose → UMP + D-Galactose 1-phosphate | cytosol | 3.6.1.45 | - | -
rxn08571: D-galactose 1-phosphatase | H2O + D-Galactose 1-phosphate → Phosphate + H+ + Galactose | cytosol | 3.1.3.10 | - | -
rxn09355: UDP-D-glucuronate pyrophosphohydrolase (periplasm) | H2O + UDPglucuronate → UMP + D-Glucuronate 1-phosphate | cytosol | 3.6.1.45 | - | -
rxn09395: L-sorbitol dehydrogenase (L-sorbose-producing) | NADH + H+ + L-Sorbose → NAD + D-Gulitol | cytosol | 1.1.1.14 | - | -
rxn09399: 1,4-alpha-glucan branching enzyme | Amylose ⇌ Glycogen | cytosol | 2.4.1.18 | - | -
rxn05740: cpd00155 phosphorylase | Phosphate + H+ + Glycogen ⇌ Glucose-1-phosphate + glycogen(n-1) | cytosol | 2.4.1.1 | - | -
rxn10363: glycogen phosphorylase | Phosphate + H+ + branching glycogen ⇌ Glucose-1-phosphate + glycogen(n-1)branch | cytosol | 2.4.1.1 | - | -
rxn08615: glycogen synthase (ADPGlc) | ADPglucose + glycogen(n-1) ⇌ ADP + Glycogen | cytosol | 2.4.1.21 | - | -
rxn08605: 1,4-alpha-glucan branching enzyme (glycogen -> bglycogen) | Glycogen ⇌ branching glycogen | cytosol | 2.4.1.18 | - | -
rxn09398: glycogen synthase (UDPGlc) | UDP-glucose + glycogen(n-1) ⇌ UDP + Glycogen | cytosol | 2.4.1.11 | - | -
rxn09454: fatty-acyl-ACP hydrolase | H2O + Octadecynoyl-ACP → H+ + ACP + octadecynoate | cytosol | 3.1.2.14 | - | -
rxn09447: fatty-acid--CoA ligase (octadecynoate) | ATP + CoA + H+ + octadecynoate → PPi + AMP + Octadecynoyl-CoA | cytosol | 6.2.1.3 | - | -
rxn09473: 3-hydroxyacyl-CoA dehydratase (3-hydroxyhexacosyl-CoA), peroxisomal | H2O + trans-Hexacos-2-enoyl-CoA ⇌ (S)-3-Hydroxyhexacosyl-CoA | cytosol | 4.2.1.17 | - | -
rxn09507: Glycolipid 1,3-alpha-D-mannosyltransferase, Golgi apparatus | GDP-mannose + Man-beta1->4GlcNAc-beta1->4GlcNAc-PP-Dol ⇌ GDP + alpha-D-mannosyl-beta-D-mannosyl-diacylchitobiosyldiphosphodolichol | cytosol | 2.4.1.132 | - | -
rxn09516: nucleoside-triphosphatase (dGTP) | H2O + dGTP → Phosphate + H+ + dGDP | cytosol | 3.6.1.15 | - | -
rxn09523: NADH dehydrogenase, mitochondrial | NADH + H+ + Ubiquinone-6 → NAD + Ubiquinol-6 | cytosol | 1.6.99.3 | - | -
rxn09531: biotin synthase | S + Dethiobiotin → 2 H+ + BIOT | cytosol | 2.8.1.6 | - | -
rxn09633: 4-amino-5-hydroxymethyl-2-methylpyrimidine synthetase | AIR → Phosphate + Glycolaldehyde + Toxopyrimidine | cytosol | - | - | -
rxn09888: cytosine 5-methyltransferase | S-Adenosyl-L-methionine + Cytosine → S-Adenosyl-homocysteine + H+ + 5-Methylcytosine | cytosol | 2.1.1.37 | - | -
rxn09889: dihydroxy-acid dehydratase (2,3-dihydroxy-3-methylpentanoate) | 2,3-Dihydroxy-3-methylvalerate → H2O + (R)-2-Oxo-3-methylpentanoate | cytosol | 4.2.1.9 | - | -
rxn09952: alpha-amylase | Starch ⇌ Dextrin | cytosol | 3.2.1.1 | - | -
rxn09988: alpha-N-arabinofuranosidase | 2 H2O + Arabinan ⇌ 3 L-Arabinose | cytosol | 3.2.1.55 | - | -
rxn09992: Salicin 6-phosphate glucohydrolase | H2O + Salicin-6P → D-glucose-6-phosphate + Saligenin | cytosol | 3.2.1.86 | - | -
rxn09995: xylan 1,4-beta-xylosidase | H2O + 1,4-beta-D-Xylan ⇌ Xylose | cytosol | 3.2.1.37 | - | -
rxn10054: dCMP deaminase (CMP) | H2O + CMP + H+ → NH3 + UMP | cytosol | 3.5.4.12 | - | -
rxn10056: NAD kinase (GTP) | NAD + GTP → NADP + GDP | cytosol | 2.7.1.23 | - | -
rxn10058: NAD kinase (dGTP) | NAD + dGTP → NADP + dGDP | cytosol | 2.7.1.23 | - | -
rxn10060: NAD kinase (dTTP) | NAD + TTP → NADP + dTDP | cytosol | 2.7.1.23 | - | -
rxn10091: cob(I)alamin adenosyltransferase | H2O + ATP + Cbl ⇌ Phosphate + PPi + Calomide | cytosol | 2.5.1.17 | - | -
rxn10107: Phosphatidylglycerol phosphate phosphatase (Ecoli) | H2O + Phosphatidylglycerophosphate → Phosphate + H+ + Phospatidylglycerol (Ecoli) | cytosol | 3.1.3.27 | - | -
rxn10192: CDP-glycerol:poly(glycerophosphate) glycerophosphotransferase | 45 CDPglycerol + N-Acetyl-beta-D-mannosaminyl-1,4-N-acetyl-D- glucosaminyldiphosphoundecaprenol → 45 CMP + Prenol-45n teichoic acid | cytosol | 2.7.8.12 | - | -
rxn10193: Poly(glycerol-phosphate) alpha-glucosyltransferase | 45 UDP-glucose + Prenol-45n teichoic acid → 45 UDP + Prenol-45n teichoic acid-glucose substituted | cytosol | 2.4.1.52 | - | -
rxn10232: isoheptadecanoyl-phosphatidylserine decarboxylase | CO2 + Diisoheptadecanoylphosphatidylethanolamine → 2 H+ + Diisoheptadecanoylphosphatidylserine | cytosol | 4.1.1.65 | - | -
rxn10233: anteisoheptadecanoyl-phosphatidylserine decarboxylase | CO2 + Dianteisoheptadecanoylphosphatidylethanolamine → 2 H+ + Dianteisoheptadecanoylphosphatidylserine | cytosol | 4.1.1.65 | - | -
rxn10234: isotetradecanoyl-phosphatidylserine decarboxylase | CO2 + Diisotetradecanoylphosphatidylethanolamine → 2 H+ + Diisotetradecanoylphosphatidylserine | cytosol | 4.1.1.65 | - | -
rxn10235: isopentadecanoyl-phosphatidylserine decarboxylase | CO2 + Diisopentadecanoylphosphatidylethanolamine → 2 H+ + Diisopentadecanoylphosphatidylserine | cytosol | 4.1.1.65 | - | -
rxn10236: anteisopentadecanoyl-phosphatidylserine decarboxylase | CO2 + Dianteisopentadecanoylphosphatidylethanolamine → 2 H+ + Dianteisopentadecanoylphosphatidylserine | cytosol | 4.1.1.65 | - | -
rxn10237: isohexadecanoyl-phosphatidylserine decarboxylase | CO2 + Diisohexadecanoylphosphatidylethanolamine → 2 H+ + Diisohexadecanoylphosphatidylserine | cytosol | 4.1.1.65 | - | -
rxn10253: isoheptadecanoyl-Diacylglycerol kinase | ATP + 1,2-Diisoheptadecanoyl-sn-glycerol → ADP + 1,2-diisoheptadecanoyl-sn-glycerol 3-phosphate | cytosol | 2.7.1.107 | - | -
rxn10254: anteisoheptadecanoyl-Diacylglycerol kinase | ATP + 1,2-Dianteisoheptadecanoyl-sn-glycerol → ADP + 1,2-dianteisoheptadecanoyl-sn-glycerol 3-phosphate | cytosol | 2.7.1.107 | - | -
rxn10255: isotetradecanoyl-Diacylglycerol kinase | ATP + 1,2-Diisotetradecanoyl-sn-glycerol → ADP + 1,2-diisotetradecanoyl-sn-glycerol 3-phosphate | cytosol | 2.7.1.107 | - | -
rxn10256: isopentadecanoyl-Diacylglycerol kinase | ATP + 1,2-Diisopentadecanoyl-sn-glycerol → ADP + 1,2-diisopentadecanoyl-sn-glycerol 3-phosphate | cytosol | 2.7.1.107 | - | -
rxn10257: anteisopentadecanoyl-Diacylglycerol kinase | ATP + 1,2-Dianteisopentadecanoyl-sn-glycerol → ADP + 1,2-dianteisopentadecanoyl-sn-glycerol 3-phosphate | cytosol | 2.7.1.107 | - | -
rxn10258: isohexadecanoyl-Diacylglycerol kinase | ATP + 1,2-Diisohexadecanoyl-sn-glycerol → ADP + 1,2-diisohexadecanoyl-sn-glycerol 3-phosphate | cytosol | 2.7.1.107 | - | -
rxn10289: palmitoyl-lipoteichoic acid synthesis (n=24), linked, unsubstituted | 24 CDPglycerol + Diglucosyl-1,2 dipalmitoylglycerol → 24 CMP + Palmitoyllipoteichoic acid (n=24), linked, unsubstituted | cytosol | 2.7.8.12 | - | -
rxn10298: palmitoyl-lipoteichoic acid synthesis (n=24), linked, glucose substituted | 24 UDP-glucose + Palmitoyllipoteichoic acid (n=24), linked, unsubstituted → 24 UDP + Palmitoyllipoteichoic acid (n=24), linked, glucose substituted | cytosol | 2.4.1.52 | - | -
rxn10290: myristoyl-lipoteichoic acid synthesis (n=24), linked, unsubstituted | 24 CDPglycerol + Diglucosyl-1,2 dimyristoylglycerol → 24 CMP + Myristoyllipoteichoic acid (n=24), linked, unsubstituted | cytosol | 2.7.8.12 | - | -
rxn10299: myristoyl-lipoteichoic acid synthesis (n=24), linked, glucose substituted | 24 UDP-glucose + Myristoyllipoteichoic acid (n=24), linked, unsubstituted → 24 UDP + Myristoyllipoteichoic acid (n=24), linked, glucose substituted | cytosol | 2.4.1.52 | - | -
rxn10291: stearoyl-lipoteichoic acid synthesis (n=24), linked, unsubstituted | 24 CDPglycerol + Diglucosyl-1,2 distearoylglycerol → 24 CMP + Stearoyllipoteichoic acid (n=24), linked, unsubstituted | cytosol | 2.7.8.12 | - | -
rxn10300: stearoyl-lipoteichoic acid synthesis (n=24), linked, glucose substituted | 24 UDP-glucose + Stearoyllipoteichoic acid (n=24), linked, unsubstituted → 24 UDP + Stearoyllipoteichoic acid (n=24), linked, glucose substituted | cytosol | 2.4.1.52 | - | -
rxn10292: isoheptadecanoyl-lipoteichoic acid synthesis (n=24), linked, unsubstituted | 24 CDPglycerol + Diglucosyl-1,2 diisoheptadecanoylglycerol → 24 CMP + Isoheptadecanoyllipoteichoic acid (n=24), linked, unsubstituted | cytosol | 2.7.8.12 | - | -
rxn10301: isoheptadecanoyl-lipoteichoic acid synthesis (n=24), linked, glucose substituted | 24 UDP-glucose + Isoheptadecanoyllipoteichoic acid (n=24), linked, unsubstituted → 24 UDP + Isoheptadecanoyllipoteichoic acid (n=24), linked, glucose substituted | cytosol | 2.4.1.52 | - | -
rxn10293: anteisoheptadecanoyl-lipoteichoic acid synthesis (n=24), linked, unsubstituted | 24 CDPglycerol + Diglucosyl-1,2 dianteisoheptadecanoylglycerol → 24 CMP + Anteisoheptadecanoyllipoteichoic acid (n=24), linked, unsubstituted | cytosol | 2.7.8.12 | - | -
rxn10302: anteisoheptadecanoyl-lipoteichoic acid synthesis (n=24), linked, glucose substituted | 24 UDP-glucose + Anteisoheptadecanoyllipoteichoic acid (n=24), linked, unsubstituted → 24 UDP + Anteisoheptadecanoyllipoteichoic acid (n=24), linked, glucose substituted | cytosol | 2.4.1.52 | - | -
rxn10294: isotetradecanoyl-lipoteichoic acid synthesis (n=24), linked, unsubstituted | 24 CDPglycerol + Diglucosyl-1,2 diisotetradecanoylglycerol → 24 CMP + Isotetradecanoyllipoteichoic acid (n=24), linked, unsubstituted | cytosol | 2.7.8.12 | - | -
rxn10303: isotetradecanoyl-lipoteichoic acid synthesis (n=24), linked, glucose substituted | 24 UDP-glucose + Isotetradecanoyllipoteichoic acid (n=24), linked, unsubstituted → 24 UDP + Isotetradecanoyllipoteichoic acid (n=24), linked, glucose substituted | cytosol | 2.4.1.52 | - | -
rxn10295: isopentadecanoyl-lipoteichoic acid synthesis (n=24), linked, unsubstituted | 24 CDPglycerol + Diglucosyl-1,2 diisopentadecanoylglycerol → 24 CMP + Isopentadecanoyllipoteichoic acid (n=24), linked, unsubstituted | cytosol | 2.7.8.12 | - | -
rxn10304: isopentadecanoyl-lipoteichoic acid synthesis (n=24), linked, glucose substituted | 24 UDP-glucose + Isopentadecanoyllipoteichoic acid (n=24), linked, unsubstituted → 24 UDP + Isopentadecanoyllipoteichoic acid (n=24), linked, glucose substituted | cytosol | 2.4.1.52 | - | -
rxn10296: anteisopentadecanoyl-lipoteichoic acid synthesis (n=24), linked, unsubstituted | 24 CDPglycerol + Diglucosyl-1,2 dianteisopentadecanoylglycerol → 24 CMP + Anteisopentadecanoyllipoteichoic acid (n=24), linked, unsubstituted | cytosol | 2.7.8.12 | - | -
rxn10305: anteisopentadecanoyl-lipoteichoic acid synthesis (n=24), linked, glucose substituted | 24 UDP-glucose + Anteisopentadecanoyllipoteichoic acid (n=24), linked, unsubstituted → 24 UDP + Anteisopentadecanoyllipoteichoic acid (n=24), linked, glucose substituted | cytosol | 2.4.1.52 | - | -
rxn10297: isohexadecanoyl-lipoteichoic acid synthesis (n=24), linked, unsubstituted | 24 CDPglycerol + Diglucosyl-1,2 diisohexadecanoylglycerol → 24 CMP + Isohexadecanoyllipoteichoic acid (n=24), linked, unsubstituted | cytosol | 2.7.8.12 | - | -
rxn10306: isohexadecanoyl-lipoteichoic acid synthesis (n=24), linked, glucose substituted | 24 UDP-glucose + Isohexadecanoyllipoteichoic acid (n=24), linked, unsubstituted → 24 UDP + Isohexadecanoyllipoteichoic acid (n=24), linked, glucose substituted | cytosol | 2.4.1.52 | - | -
rxn11547: S-Adenosyl-L-methionine:tRNA (uracil-5-)-methyltransferase | S-Adenosyl-L-methionine + tRNA uridine → S-Adenosyl-homocysteine + H+ + tRNA containing thymine | cytosol | 2.1.1.35 | - | -
rxn11548: S-Adenosyl-L-methionine:tRNA (guanine-N1-)-methyltransferase | S-Adenosyl-L-methionine + tRNA guanine → S-Adenosyl-homocysteine + H+ + tRNA containing N1-methylguanine | cytosol | 2.1.1.31 | - | -
rxn11550: S-Adenosyl-L-methionine:tRNA (guanine-N7-)-methyltransferase | S-Adenosyl-L-methionine + tRNA guanine → S-Adenosyl-homocysteine + tRNA containing N7-methylguanine | cytosol | 2.1.1.33 | - | -
rxn11564: S-Adenosyl-L-methionine:tRNA (guanosine-2'-O-)-methyltransferase | S-Adenosyl-L-methionine + tRNA guanine → S-Adenosyl-homocysteine + H+ + tRNA containing 2'-O-methylguanosine | cytosol | 2.1.1.34 | - | -
rxn11599 | H2O + Penicillin G → H+ + Benzylpenicilloic acid | cytosol | 3.5.2.6 | - | -
rxn11663: 4-(phosphonooxy)threonine:NAD oxidoreductase | NAD + 4-(Phosphonooxy)-threonine ⇌ NADH + CO2 + 3-Amino-2-oxopropyl phosphate | cytosol | 1.1.1.262 | - | -
rxn11951: S-Adenosyl-L-methionine:tRNA (uracil-5-)-methyltransferase | S-Adenosyl-L-methionine + tRNA UpsiC → S-Adenosyl-homocysteine + H+ + tRNA TpsiC | cytosol | 2.1.1.35 | - | -
rxn12709: 4-oxalmesaconate isomerase | 4-oxalomesaconate (keto form) ⇌ 4-Carboxy-2-hydroxyhexa-2,4-dienedioate | cytosol | 5.3.3.10 | - | -
rxn03092: 4-Carboxy-2-oxo-3-hexenedioate delta2,delta4-2-oxo,delta3-isomerase | 4-Carboxy-2-hydroxyhexa-2,4-dienedioate → 4-Carboxy-2-oxo-3-hexenedioate | cytosol | 5.3.3.10 | - | -
rxn12708: 4-oxalmesaconate hydratase | H2O + 4-Carboxy-2-hydroxyhexa-2,4-dienedioate ⇌ 4-oxalcitromalate | cytosol | 4.2.1.80 | - | -
rxn12767: (3R)-3-Hydroxyacyl-CoA:NADP+ oxidoreductase | NADPH + H+ + 3-Oxodecanoyl-CoA ⇌ NADP + (R)-Hydroxydecanoyl-CoA | cytosol | 1.1.1.36 | - | -
rxn12768: (R)-Hydroxyacyl-CoA:NADP oxidoreductase | NADPH + H+ + 3-Oxododecanoyl-CoA ⇌ NADP + (R)-3-Hydroxydodecanoyl-CoA | cytosol | 1.1.1.36 | - | -
rxn12769: (3R)-3-Hydroxyacyl-CoA:NADP+ oxidoreductase | NADPH + H+ + 3-Oxotetradecanoyl-CoA ⇌ NADP + (R)-3-hydroxytetradecanoyl-coa | cytosol | 1.1.1.36 | - | -
rxn12770: (3R)-3-Hydroxyacyl-CoA:NADP+ oxidoreductase | NADPH + H+ + 3-Oxohexanoyl-CoA ⇌ NADP + (R)-Hydroxyhexanoyl-CoA | cytosol | 1.1.1.36 | - | -
rxn12771: (3R)-3-Hydroxyacyl-CoA:NADP+ oxidoreductase | NADPH + H+ + 3-Oxooctanoyl-CoA ⇌ NADP + (R)-Hydroxyoctanoyl-CoA | cytosol | 1.1.1.36 | - | -
rxn12778: adenine phosphoribosyltransferase | PPi + AICAR ⇌ PRPP + C04051 | cytosol | 2.4.2.7 | - | -
rxn12844: Gly-Cys aminopeptidase | H2O + Gly-Cys → Glycine + L-Cysteine | cytosol | 3.4.11.2 | - | -
rxn12845: Gly-Leu aminopeptidase | H2O + Gly-Leu → Glycine + L-Leucine | cytosol | 3.4.11.2 | - | -
rxn12846: Gly-Phe aminopeptidase | H2O + Gly-Phe → Glycine + L-Phenylalanine | cytosol | 3.4.11.2 | - | -
rxn12847: Gly-Try aminopeptidase | H2O + Gly-Tyr → Glycine + L-Tyrosine | cytosol | 3.4.11.2 | - | -
rxn13420: 3-Hydroxybutyryl-CoA-hydratase | H2O + Crotonyl-CoA ⇌ 3-Hydroxybutyryl-CoA | cytosol | - | - | -
rxn13421: 3-Hydroxybutyryl-CoA-reductase | NAD + 3-Hydroxybutyryl-CoA ⇌ NADH + H+ + Acetoacetyl-CoA | cytosol | - | - | -
rxn13705: ferredoxin-NADP reductase | NADP + H+ + ferrodoxin (reduced form 4:2) ⇌ NADPH + ferrodoxin (oxidized form 4:2) | cytosol | 1.18.1.2 | - | -
rxn13717: D-lactate dehydrogenase | D-Lactate + Menaquinone 7 → Pyruvate + mql7 | cytosol | 1.1.2.4 | - | -
rxn13718: D-lactate dehydrogenase | D-Lactate + methylmenaquinone 7 → Pyruvate + methymenaquinol 7 | cytosol | 1.1.2.4 | - | -
rxn13728: NADH dehydrogenase (methylmenaquinone7 & no proton) | NADH + H+ + methylmenaquinone 7 → NAD + methymenaquinol 7 | cytosol | 1.6.99.3 | - | -
rxn13936: Peptidoglycan subunit synthesis | 2 Undecaprenyl-diphospho-N-acetylmuramoyl--N-acetylglucosamine-L-ala-D-glu-meso-2-6-diaminopimeloyl-D-ala-D-ala → 2 H+ + 2 Bactoprenyl diphosphate + two linked disacharide pentapeptide murein units (uncrosslinked, middle of chain) | cytosol | - | - | -
rxn14093: ATP:N-acetyl-D-hexosamine 1-phosphotransferase | ATP + N-Acetyl-D-hexosamine ⇌ ADP + N-Acetyl-alpha-D-hexosamine 1-phosphate | cytosol | 2.7.1.162 | - | -
rxn14117: D-Gluconate:(acceptor) 2-oxidoreductase | FAD + GLCN ⇌ FADH2 + 2-Keto-D-gluconic acid | cytosol | 1.1.99.3 | - | -
rxn14132: [enzyme]-S-sulfanylcysteine:tRNA-uridine sulfurtransferase(ATP-hydrolysing) | ATP + tRNA uridine + C15812 ⇌ PPi + AMP + C15811 + tRNA containing s2U | cytosol | 2.8.1.4 | - | -
rxn14399: N-acyl-L-homoserine-lactone lactonohydrolase | H2O + N-Acyl-L-homoserine lactone ⇌ N-Acyl-L-homoserine | cytosol | 3.1.1.81 | - | -
rxn06181: ATP:[protein]-L-tyrosine O-phosphotransferase (receptor-type) | ATP + Protein tyrosine → ADP + Protein tyrosine phosphate | cytosol | 2.7.10.1, 2.7.10.2, 2.7.12.1, 2.7.12.2 | - | -
rxn06182: Protein-tyrosine-phosphate phosphohydrolase | H2O + Protein tyrosine phosphate → Phosphate + H+ + Protein tyrosine | cytosol | 3.1.3.48 | - | -
rxn06252: Alditol:NAD+ 1-oxidoreductase | NADH + H+ + Aldose → NAD + Alditol | cytosol | 1.1.1.21 | - | -
rxn06253: Alditol:NADP+ 1-oxidoreductase | NADP + Alditol ⇌ NADPH + H+ + Aldose | cytosol | 1.1.1.21 | - | -